Transport in Xenorhabdus bovienii SS-2004
Subsystem of KBase model GCF_000027225.1, a genome-scale metabolic model of Xenorhabdus bovienii SS-2004. It holds 81 reactions and 65 genes.
The model file names no subsystems; reactions are grouped by the subsystem or pathway that their identifiers have in BiGG, VMH, KEGG or MetaCyc, so a group may be only a fragment of its pathway.

1. ADNt2r
   H+ [extracellular space] + Adenosine [extracellular space] <=> H+ [cytosol] + Adenosine [cytosol]
   Genes: XBJ1_RS13220 and XBJ1_RS15160

2. Transport of dicarboxylates, extracellular, EC 2.A.56.-.-
   H+ [extracellular space] + Fumarate [extracellular space] <=> H+ [cytosol] + Fumarate [cytosol]
   Genes: XBJ1_RS15575

3. Transport of succinate, extracellular, EC 2.A.56.-.-
   Succinate [extracellular space] + H+ [extracellular space] <=> Succinate [cytosol] + H+ [cytosol]
   Genes: XBJ1_RS15575

4. L-methionine R-oxide transport via ABC system
   H2O [cytosol] + ATP [cytosol] + L-methionine R-oxide [extracellular space] => ADP [cytosol] + Phosphate [cytosol] + H+ [cytosol] + L-methionine R-oxide [cytosol]
   Genes: XBJ1_RS04715 and XBJ1_RS02680 and XBJ1_RS04725 and XBJ1_RS02675

5. Lead (Pb+2) ABC transporter
   H2O [cytosol] + ATP [cytosol] + Pb [cytosol] => ADP [cytosol] + Phosphate [cytosol] + H+ [cytosol] + Pb [extracellular space]
   Genes: XBJ1_RS06860 and XBJ1_RS02375

6. glycine transport in/out via proton symport, EC 2.A.3.1.-
   Glycine [extracellular space] + H+ [extracellular space] <=> Glycine [cytosol] + H+ [cytosol]
   Genes: XBJ1_RS11755 and XBJ1_RS12395

7. glycine reversible transport via sodium symport
   Glycine [extracellular space] + Na+ [extracellular space] <=> Glycine [cytosol] + Na+ [cytosol]
   Genes: XBJ1_RS08230

8. oligopeptide-transporting ATPase, EC 3.6.3.23, 3.A.1.5.-
   H2O [cytosol] + ATP [cytosol] + L-alanylglycine [extracellular space] => ADP [cytosol] + Phosphate [cytosol] + H+ [cytosol] + L-alanylglycine [cytosol]
   Genes: XBJ1_RS10215 or XBJ1_RS10225 or XBJ1_RS10220 or XBJ1_RS01075 or (XBJ1_RS07265 and XBJ1_RS10235 and XBJ1_RS10240 and XBJ1_RS07275 and XBJ1_RS07270 and XBJ1_RS07280)

9. deoxyuridine transport in via proton symport
   H+ [extracellular space] + Deoxyuridine [extracellular space] <=> H+ [cytosol] + Deoxyuridine [cytosol]
   Genes: XBJ1_RS13220 and XBJ1_RS15160

10. Dipeptide transport via ABC system (ala-thr), EC 3.A.1.5.-
   H2O [cytosol] + ATP [cytosol] + ala-L-Thr-L [extracellular space] => ADP [cytosol] + Phosphate [cytosol] + H+ [cytosol] + ala-L-Thr-L [cytosol]
   Genes: XBJ1_RS10215 or XBJ1_RS10225 or XBJ1_RS10220 or XBJ1_RS01075 or (XBJ1_RS07265 and XBJ1_RS10235 and XBJ1_RS10240 and XBJ1_RS07275 and XBJ1_RS07270 and XBJ1_RS07280)

11. phosphate ABC transporter permease protein
   PPi [cytosol] + H+ [cytosol] => PPi [extracellular space] + H+ [extracellular space]
   Genes: XBJ1_RS00400

12. Dipeptide transport via ABC system (ala-glu), EC 3.A.1.5.-
   H2O [cytosol] + ATP [cytosol] + ala-L-glu-L [extracellular space] => ADP [cytosol] + Phosphate [cytosol] + H+ [cytosol] + ala-L-glu-L [cytosol]
   Genes: XBJ1_RS10215 or XBJ1_RS10225 or XBJ1_RS10220 or XBJ1_RS01075 or (XBJ1_RS07265 and XBJ1_RS10235 and XBJ1_RS10240 and XBJ1_RS07275 and XBJ1_RS07270 and XBJ1_RS07280)

13. salicin transport via PEP:Pyr PTS
   Phosphoenolpyruvate [cytosol] + Salicin [extracellular space] <=> Pyruvate [cytosol] + Salicin-6P [cytosol]
   Genes: XBJ1_RS13250

14. INSt2r
   H+ [extracellular space] + Inosine [extracellular space] <=> H+ [cytosol] + Inosine [cytosol]
   Genes: XBJ1_RS13220 and XBJ1_RS15160

15. Transport of cytidine, extracellular
   H+ [extracellular space] + Cytidine [extracellular space] <=> H+ [cytosol] + Cytidine [cytosol]
   Genes: XBJ1_RS13220 and XBJ1_RS15160

16. glycerol-3-phosphate transport in via proton symport
   H+ [extracellular space] + Glycerol-3-phosphate [extracellular space] <=> H+ [cytosol] + Glycerol-3-phosphate [cytosol]
   Genes: XBJ1_RS02350

17. Transport of thymidine, extracellular
   H+ [extracellular space] + Thymidine [extracellular space] <=> H+ [cytosol] + Thymidine [cytosol]
   Genes: XBJ1_RS13220 and XBJ1_RS15160

18. Branched chain amino acid:H+ symporter (Leucine)
   H+ [extracellular space] + L-Leucine [extracellular space] <=> H+ [cytosol] + L-Leucine [cytosol]
   Genes: XBJ1_RS07240

19. oligopeptide-transporting ATPase, EC 3.6.3.23, 3.A.1.5.-
   H2O [cytosol] + ATP [cytosol] + Cys-Gly [extracellular space] => ADP [cytosol] + Phosphate [cytosol] + H+ [cytosol] + Cys-Gly [cytosol]
   Genes: XBJ1_RS10215 or XBJ1_RS10225 or XBJ1_RS10220 or XBJ1_RS01075 or (XBJ1_RS07265 and XBJ1_RS10235 and XBJ1_RS10240 and XBJ1_RS07275 and XBJ1_RS07270 and XBJ1_RS07280)

20. Ammonia transport via diffusion
   NH3 [extracellular space] <=> NH3 [cytosol]
   Genes: XBJ1_RS06970

21. oligopeptide-transporting ATPase, EC 3.6.3.23, 3.A.1.5.-
   H2O [cytosol] + ATP [cytosol] + Gly-Met [extracellular space] => ADP [cytosol] + Phosphate [cytosol] + H+ [cytosol] + Gly-Met [cytosol]
   Genes: XBJ1_RS10215 or XBJ1_RS10225 or XBJ1_RS10220 or XBJ1_RS01075 or (XBJ1_RS07265 and XBJ1_RS10235 and XBJ1_RS10240 and XBJ1_RS07275 and XBJ1_RS07270 and XBJ1_RS07280)

22. Glucose-6-phosphate transport via phosphate antiport
   2 Phosphate [cytosol] + D-glucose-6-phosphate [extracellular space] <=> 2 Phosphate [extracellular space] + D-glucose-6-phosphate [cytosol]
   Genes: XBJ1_RS13045

23. cytochrome oxidase bo3 (ubiquinol-8: 2.5 protons)
   0.5 O2 [cytosol] + 2.5 H+ [cytosol] + Ubiquinol-8 [cytosol] => H2O [cytosol] + 2.5 H+ [extracellular space] + Ubiquinone-8 [cytosol]
   Genes: XBJ1_RS07070 or XBJ1_RS07080 or XBJ1_RS07085 or XBJ1_RS07075 or (XBJ1_RS09030 and XBJ1_RS04540 and XBJ1_RS09035 and XBJ1_RS04535) or XBJ1_RS04580 or (XBJ1_RS03840 and XBJ1_RS03835)

24. Transport of deoxyadenosine, extracellular
   H+ [extracellular space] + Deoxyadenosine [extracellular space] <=> H+ [cytosol] + Deoxyadenosine [cytosol]
   Genes: XBJ1_RS13220 and XBJ1_RS15160

25. Hexadecanoate transport via proton symport
   H+ [extracellular space] + Palmitate [extracellular space] <=> H+ [cytosol] + Palmitate [cytosol]
   Genes: XBJ1_RS12665

26. oligopeptide-transporting ATPase, EC 3.6.3.23, 3.A.1.5.-
   H2O [cytosol] + ATP [cytosol] + ala-L-asp-L [extracellular space] => ADP [cytosol] + Phosphate [cytosol] + H+ [cytosol] + ala-L-asp-L [cytosol]
   Genes: XBJ1_RS10215 or XBJ1_RS10225 or XBJ1_RS10220 or XBJ1_RS01075 or (XBJ1_RS07265 and XBJ1_RS10235 and XBJ1_RS10240 and XBJ1_RS07275 and XBJ1_RS07270 and XBJ1_RS07280)

27. Transport of deoxycytidine, extracellular
   H+ [extracellular space] + Deoxycytidine [extracellular space] <=> H+ [cytosol] + Deoxycytidine [cytosol]
   Genes: XBJ1_RS13220 and XBJ1_RS15160

28. Branched chain amino acid:H+ symporter (Isoleucine)
   H+ [extracellular space] + L-Isoleucine [extracellular space] <=> H+ [cytosol] + L-Isoleucine [cytosol]
   Genes: XBJ1_RS07240

29. Gly-Phe ABC transporters, EC 3.A.1.5.-
   H2O [cytosol] + ATP [cytosol] + Gly-Phe [extracellular space] => ADP [cytosol] + Phosphate [cytosol] + H+ [cytosol] + Gly-Phe [cytosol]
   Genes: XBJ1_RS10215 or XBJ1_RS10225 or XBJ1_RS10220 or XBJ1_RS01075 or (XBJ1_RS07265 and XBJ1_RS10235 and XBJ1_RS10240 and XBJ1_RS07275 and XBJ1_RS07270 and XBJ1_RS07280)

30. D-serine transport via proton symport, EC 2.A.3.1.-
   H+ [extracellular space] + D-Serine [extracellular space] <=> H+ [cytosol] + D-Serine [cytosol]
   Genes: XBJ1_RS11755 and XBJ1_RS12395

31. SERt2, EC 2.A.42.-.-
   L-Serine [extracellular space] + H+ [extracellular space] <=> L-Serine [cytosol] + H+ [cytosol]
   Genes: (XBJ1_RS11755 and XBJ1_RS12395) or (XBJ1_RS03920 and XBJ1_RS15490 and XBJ1_RS11670)

32. Gly-Cys ABC transporters, EC 3.A.1.5.-
   H2O [cytosol] + ATP [cytosol] + Gly-Cys [extracellular space] => ADP [cytosol] + Phosphate [cytosol] + H+ [cytosol] + Gly-Cys [cytosol]
   Genes: XBJ1_RS10215 or XBJ1_RS10225 or XBJ1_RS10220 or XBJ1_RS01075 or (XBJ1_RS07265 and XBJ1_RS10235 and XBJ1_RS10240 and XBJ1_RS07275 and XBJ1_RS07270 and XBJ1_RS07280)

33. deoxyguanosine transport in via proton symport
   H+ [extracellular space] + Deoxyguanosine [extracellular space] <=> H+ [cytosol] + Deoxyguanosine [cytosol]
   Genes: XBJ1_RS13220 and XBJ1_RS15160

34. Xanthine ion-coupled transport, EC 2.A.40.-.-
   H+ [extracellular space] + XAN [extracellular space] <=> H+ [cytosol] + XAN [cytosol]
   Genes: XBJ1_RS00995

35. oligopeptide-transporting ATPase, EC 3.6.3.23, 3.A.1.5.-
   H2O [cytosol] + ATP [cytosol] + Gly-Gln [extracellular space] => ADP [cytosol] + Phosphate [cytosol] + H+ [cytosol] + Gly-Gln [cytosol]
   Genes: XBJ1_RS10215 or XBJ1_RS10225 or XBJ1_RS10220 or XBJ1_RS01075 or (XBJ1_RS07265 and XBJ1_RS10235 and XBJ1_RS10240 and XBJ1_RS07275 and XBJ1_RS07270 and XBJ1_RS07280)

36. allantoin transport in via proton symport
   H+ [extracellular space] + Allantoin [extracellular space] <=> H+ [cytosol] + Allantoin [cytosol]
   Genes: XBJ1_RS18805

37. deoxyinosine transport in via proton symport
   H+ [extracellular space] + Deoxyinosine [extracellular space] <=> H+ [cytosol] + Deoxyinosine [cytosol]
   Genes: XBJ1_RS13220 and XBJ1_RS15160

38. iron (III) dicitrate transport via ABC system
   H2O [cytosol] + ATP [cytosol] + 2 Citrate [extracellular space] + fe3 [extracellular space] => ADP [cytosol] + Phosphate [cytosol] + H+ [cytosol] + 2 Citrate [cytosol] + fe3 [cytosol]
   Genes: XBJ1_RS12135

39. ATP phosphohydrolase (vitamin B12-importing), EC 3.6.3.33
   H2O [cytosol] + ATP [cytosol] + Vitamin B12r [extracellular space] => ADP [cytosol] + Phosphate [cytosol] + H+ [cytosol] + Vitamin B12r [cytosol]
   Genes: XBJ1_RS15630 and XBJ1_RS10730 and XBJ1_RS10725

40. D-alanine transport via proton symport, EC 2.A.3.1.-
   H+ [extracellular space] + D-Alanine [extracellular space] <=> H+ [cytosol] + D-Alanine [cytosol]
   Genes: (XBJ1_RS12395 and XBJ1_RS11755) or (XBJ1_RS11755 and XBJ1_RS12395)

41. cytosine transport in via proton symport
   H+ [extracellular space] + Cytosine [extracellular space] <=> H+ [cytosol] + Cytosine [cytosol]
   Genes: XBJ1_RS18805

42. Thiamine transporter
   H+ [extracellular space] + Thiamin [extracellular space] <=> H+ [cytosol] + Thiamin [cytosol]
   Genes: XBJ1_RS18805

43. monosaccharide-transporting ATPase, EC 3.6.3.17
   H2O [cytosol] + ATP [cytosol] + Thyminose [extracellular space] => ADP [cytosol] + Phosphate [cytosol] + H+ [cytosol] + Thyminose [cytosol]
   Genes: XBJ1_RS00175 and XBJ1_RS00165 and XBJ1_RS00170 and XBJ1_RS00180

44. Inorganic phosphate transporter, EC 2.A.20.-.-
   Phosphate [cytosol] + H+ [cytosol] => Phosphate [extracellular space] + H+ [extracellular space]
   Genes: XBJ1_RS00400

45. L-tryptophan transport in via proton symport, EC 2.A.3.1.-
   L-Tryptophan [extracellular space] + H+ [extracellular space] <=> L-Tryptophan [cytosol] + H+ [cytosol]
   Genes: XBJ1_RS12175 or XBJ1_RS11620

46. Gly-Try ABC transporters, EC 3.A.1.5.-
   H2O [cytosol] + ATP [cytosol] + Gly-Tyr [extracellular space] => ADP [cytosol] + Phosphate [cytosol] + H+ [cytosol] + Gly-Tyr [cytosol]
   Genes: XBJ1_RS10215 or XBJ1_RS10225 or XBJ1_RS10220 or XBJ1_RS01075 or (XBJ1_RS07265 and XBJ1_RS10235 and XBJ1_RS10240 and XBJ1_RS07275 and XBJ1_RS07270 and XBJ1_RS07280)

47. Proton sodium antiport
   H+ [cytosol] + Na+ [extracellular space] <=> H+ [extracellular space] + Na+ [cytosol]
   Genes: XBJ1_RS07420

48. Tetradecanoate transport via proton symport
   H+ [extracellular space] + Myristic acid [extracellular space] <=> H+ [cytosol] + Myristic acid [cytosol]
   Genes: XBJ1_RS12665

49. cobalt transport in/out via permease (no H+)
   Co2+ [cytosol] <=> Co2+ [extracellular space]
   Genes: XBJ1_RS17680

50. L-methionine S-oxide transport via ABC system
   H2O [cytosol] + ATP [cytosol] + L-Methionine S-oxide [extracellular space] => ADP [cytosol] + Phosphate [cytosol] + H+ [cytosol] + L-Methionine S-oxide [cytosol]
   Genes: XBJ1_RS02680 and XBJ1_RS04725 and XBJ1_RS04715 and XBJ1_RS02675

51. oligopeptide-transporting ATPase, EC 3.6.3.23, 3.A.1.5.-
   H2O [cytosol] + ATP [cytosol] + Ala-Leu [extracellular space] => ADP [cytosol] + Phosphate [cytosol] + H+ [cytosol] + Ala-Leu [cytosol]
   Genes: XBJ1_RS10215 or XBJ1_RS10225 or XBJ1_RS10220 or XBJ1_RS01075 or (XBJ1_RS07265 and XBJ1_RS10235 and XBJ1_RS10240 and XBJ1_RS07275 and XBJ1_RS07270 and XBJ1_RS07280)

52. oligopeptide-transporting ATPase, EC 3.6.3.23
   H2O [cytosol] + ATP [cytosol] + gly-asp-L [extracellular space] => ADP [cytosol] + Phosphate [cytosol] + H+ [cytosol] + gly-asp-L [cytosol]
   Genes: XBJ1_RS10215 or XBJ1_RS10225 or XBJ1_RS10220 or XBJ1_RS01075 or (XBJ1_RS07265 and XBJ1_RS10235 and XBJ1_RS10240 and XBJ1_RS07275 and XBJ1_RS07270 and XBJ1_RS07280)

53. Fe(III)dicitrate-ABC transport, EC 3.6.3.34, 7.2.2.r
   H2O [cytosol] + ATP [cytosol] + Fe(III)dicitrate [extracellular space] => ADP [cytosol] + Phosphate [cytosol] + H+ [cytosol] + Fe(III)dicitrate [cytosol]
   Genes: XBJ1_RS12135

54. Hypoxanthine ion-coupled transport
   H+ [extracellular space] + HYXN [extracellular space] <=> H+ [cytosol] + HYXN [cytosol]
   Genes: XBJ1_RS00885

55. Dipeptide transport via ABC system (gly-pro-L), EC 3.A.1.5.-
   H2O [cytosol] + ATP [cytosol] + gly-pro-L [extracellular space] => ADP [cytosol] + Phosphate [cytosol] + H+ [cytosol] + gly-pro-L [cytosol]
   Genes: XBJ1_RS10215 or XBJ1_RS10225 or XBJ1_RS10220 or XBJ1_RS01075 or (XBJ1_RS07265 and XBJ1_RS10235 and XBJ1_RS10240 and XBJ1_RS07275 and XBJ1_RS07270 and XBJ1_RS07280)

56. D-ribose transport out via ABC system, EC 3.A.1.2.-
   H2O [cytosol] + ATP [cytosol] + D-Ribose [cytosol] => ADP [cytosol] + Phosphate [cytosol] + H+ [cytosol] + D-Ribose [extracellular space]
   Genes: XBJ1_RS00175 and XBJ1_RS00165 and XBJ1_RS00170 and XBJ1_RS00180

57. Gly-Leu ABC transporters, EC 3.A.1.5.-
   H2O [cytosol] + ATP [cytosol] + Gly-Leu [extracellular space] => ADP [cytosol] + Phosphate [cytosol] + H+ [cytosol] + Gly-Leu [cytosol]
   Genes: XBJ1_RS10215 or XBJ1_RS10225 or XBJ1_RS10220 or XBJ1_RS01075 or (XBJ1_RS07265 and XBJ1_RS10235 and XBJ1_RS10240 and XBJ1_RS07275 and XBJ1_RS07270 and XBJ1_RS07280)

58. TYRt6, EC 2.A.3.1.-
   H+ [extracellular space] + L-Tyrosine [extracellular space] <=> H+ [cytosol] + L-Tyrosine [cytosol]
   Genes: XBJ1_RS11620 or XBJ1_RS03145

59. ABC-type manganese permease complex, EC 3.6.3.35, 3.A.1.15.-, 7.2.2.c
   H2O [cytosol] + ATP [cytosol] + Mn2+ [extracellular space] => ADP [cytosol] + Phosphate [cytosol] + Mn2+ [cytosol] + H+ [cytosol]
   Genes: XBJ1_RS10155 and XBJ1_RS10160 and XBJ1_RS10150 and XBJ1_RS10165

60. O2 transport via diffusion
   O2 [extracellular space] <=> O2 [cytosol]

61. Vitamin ABC transport
   H2O [cytosol] + ATP [cytosol] + Vitamin B12 [extracellular space] => ADP [cytosol] + Phosphate [cytosol] + H+ [cytosol] + Vitamin B12 [cytosol]
   Genes: XBJ1_RS15630 and XBJ1_RS10730 and XBJ1_RS10725

62. choline transport via proton symport
   H+ [extracellular space] + Choline [extracellular space] <=> H+ [cytosol] + Choline [cytosol]
   Genes: XBJ1_RS14065

63. Dipeptide transport via ABC system (gly-glu)
   H2O [cytosol] + ATP [cytosol] + gly-glu-L [extracellular space] => ADP [cytosol] + Phosphate [cytosol] + H+ [cytosol] + gly-glu-L [cytosol]
   Genes: XBJ1_RS10215 or XBJ1_RS10225 or XBJ1_RS10220 or XBJ1_RS01075 or (XBJ1_RS07265 and XBJ1_RS10235 and XBJ1_RS10240 and XBJ1_RS07275 and XBJ1_RS07270 and XBJ1_RS07280)

64. L-valine transport in via proton symport
   H+ [extracellular space] + L-Valine [extracellular space] <=> H+ [cytosol] + L-Valine [cytosol]
   Genes: XBJ1_RS07240

65. oligopeptide-transporting ATPase, EC 3.6.3.23, 3.A.1.5.-
   H2O [cytosol] + ATP [cytosol] + Ala-Gln [extracellular space] => ADP [cytosol] + Phosphate [cytosol] + H+ [cytosol] + Ala-Gln [cytosol]
   Genes: XBJ1_RS10215 or XBJ1_RS10225 or XBJ1_RS10220 or XBJ1_RS01075 or (XBJ1_RS07265 and XBJ1_RS10235 and XBJ1_RS10240 and XBJ1_RS07275 and XBJ1_RS07270 and XBJ1_RS07280)

66. Uracil permease, EC 2.A.40.-.-
   H+ [extracellular space] + Uracil [extracellular space] <=> H+ [cytosol] + Uracil [cytosol]
   Genes: XBJ1_RS18805

67. Dipeptide transport via ABC system (met-ala), EC 3.A.1.5.-
   H2O [cytosol] + ATP [cytosol] + met-L-ala-L [extracellular space] => ADP [cytosol] + Phosphate [cytosol] + H+ [cytosol] + met-L-ala-L [cytosol]
   Genes: XBJ1_RS10215 or XBJ1_RS10225 or XBJ1_RS10220 or XBJ1_RS01075 or (XBJ1_RS07265 and XBJ1_RS10235 and XBJ1_RS10240 and XBJ1_RS07275 and XBJ1_RS07270 and XBJ1_RS07280)

68. Dipeptide transport via ABC system (gly-asn), EC 3.A.1.5.-
   H2O [cytosol] + ATP [cytosol] + gly-asn-L [extracellular space] => ADP [cytosol] + Phosphate [cytosol] + H+ [cytosol] + gly-asn-L [cytosol]
   Genes: XBJ1_RS10215 or XBJ1_RS10225 or XBJ1_RS10220 or XBJ1_RS01075 or (XBJ1_RS07265 and XBJ1_RS10235 and XBJ1_RS10240 and XBJ1_RS07275 and XBJ1_RS07270 and XBJ1_RS07280)

69. Octadecanoate transport via proton symport
   H+ [extracellular space] + ocdca [extracellular space] <=> H+ [cytosol] + ocdca [cytosol]
   Genes: XBJ1_RS12665

70. oligopeptide-transporting ATPase, EC 3.6.3.23, 3.A.1.5.-
   H2O [cytosol] + ATP [cytosol] + Ala-His [extracellular space] => ADP [cytosol] + Phosphate [cytosol] + H+ [cytosol] + Ala-His [cytosol]
   Genes: XBJ1_RS10215 or XBJ1_RS10225 or XBJ1_RS10220 or XBJ1_RS01075 or (XBJ1_RS07265 and XBJ1_RS10235 and XBJ1_RS10240 and XBJ1_RS07275 and XBJ1_RS07270 and XBJ1_RS07280)

71. PHEt6, EC 2.A.3.1.-
   L-Phenylalanine [extracellular space] + H+ [extracellular space] <=> L-Phenylalanine [cytosol] + H+ [cytosol]
   Genes: XBJ1_RS11620

72. Maltose permease MAL31, EC 2.A.56.-.-
   H+ [extracellular space] + L-Malate [extracellular space] <=> H+ [cytosol] + L-Malate [cytosol]
   Genes: XBJ1_RS15575

73. CO2 transporter via diffusion
   CO2 [extracellular space] <=> CO2 [cytosol]

74. transport of 4-hydroxybenzyl alcohol [extraorganism-cytosol](passive)
   4-Hydroxy-benzylalcohol [cytosol] => 4-Hydroxy-benzylalcohol [extracellular space]

75. chlorideion transport out via diffusion
   Cl- [extracellular space] => Cl- [cytosol]

76. Copper transport via ABC system
   H2O [cytosol] + ATP [cytosol] + Cu2+ [extracellular space] => ADP [cytosol] + Phosphate [cytosol] + Cu2+ [cytosol] + H+ [cytosol]
   Genes: XBJ1_RS06860 and XBJ1_RS02375

77. Copper-transporting ATPase, EC 3.6.3.-, 3.6.3.4, 3.A.3.-.-
   H2O [cytosol] + ATP [cytosol] + Cu2+ [cytosol] => ADP [cytosol] + Phosphate [cytosol] + Cu2+ [extracellular space] + H+ [cytosol]
   Genes: XBJ1_RS06860 and XBJ1_RS02375

78. Mg2+-importing ATPase, EC 3.6.3.2, 7.2.2.m
   H2O [cytosol] + ATP [cytosol] + Mg [extracellular space] => ADP [cytosol] + Phosphate [cytosol] + H+ [cytosol] + Mg [cytosol]

79. magnesium transport in/out via permease (no H+), EC 1.A.35.-.-
   Mg [cytosol] <=> Mg [extracellular space]
   Genes: XBJ1_RS17680

80. EX_pro_L_e
   L-Proline [cytosol] <=> L-Proline [extracellular space]
   Genes: XBJ1_RS07480

81. L-proline transport in via proton symport
   H+ [extracellular space] + L-Proline [extracellular space] <=> H+ [cytosol] + L-Proline [cytosol]
   Genes: XBJ1_RS07480

Genes: XBJ1_RS13220, XBJ1_RS15160, XBJ1_RS15575, XBJ1_RS04715, XBJ1_RS02680, XBJ1_RS04725, XBJ1_RS02675, XBJ1_RS06860, XBJ1_RS02375, XBJ1_RS11755, XBJ1_RS12395, XBJ1_RS10215, XBJ1_RS10225, XBJ1_RS10220, XBJ1_RS01075, XBJ1_RS07265, XBJ1_RS10235, XBJ1_RS10240, XBJ1_RS07275, XBJ1_RS07270, XBJ1_RS07280, XBJ1_RS00400, XBJ1_RS13250, XBJ1_RS02350, XBJ1_RS07240, XBJ1_RS06970, XBJ1_RS13045, XBJ1_RS07070, XBJ1_RS07080, XBJ1_RS07085, XBJ1_RS07075, XBJ1_RS09030, XBJ1_RS04540, XBJ1_RS09035, XBJ1_RS04535, XBJ1_RS04580, XBJ1_RS03840, XBJ1_RS03835, XBJ1_RS12665, XBJ1_RS03920, XBJ1_RS15490, XBJ1_RS11670, XBJ1_RS00995, XBJ1_RS18805, XBJ1_RS12135, XBJ1_RS15630, XBJ1_RS10730, XBJ1_RS10725, XBJ1_RS08230, XBJ1_RS00175, XBJ1_RS00165, XBJ1_RS00170, XBJ1_RS00180, XBJ1_RS12175, XBJ1_RS11620, XBJ1_RS07480, XBJ1_RS07420, XBJ1_RS17680, XBJ1_RS00885, XBJ1_RS03145, XBJ1_RS10155, XBJ1_RS10160, XBJ1_RS10150, XBJ1_RS10165, XBJ1_RS14065